Peptidoglycan biosynthesis in an organism or community that the file does not name
Subsystem of bin_41 (msysbio/microbetag), a genome-scale metabolic model of an organism or community that the file does not name. It holds 7 reactions and 7 genes.
The model file names no subsystems; reactions are grouped by the subsystem or pathway that their identifiers have in BiGG, VMH, KEGG or MetaCyc, so a group may be only a fragment of its pathway.

- UDP-N-acetylmuramoyl-L-alanyl-gamma-D-glutamyl-L-lysine + ATP + Ala-Ala → ADP + Phosphate + H+ + UDPMurAc(oyl-L-Ala-D-gamma-Glu-L-Lys-D-Ala-D-Ala) in the cytosol. UDP-N-acetylmuramoyl-L-alanyl-D-glutamyl-L-lysine:alanyl-D-alanine (EC 6.3.2.10), encoded by bin_41.peg.2145.
- UDPMurAc(oyl-L-Ala-D-gamma-Glu-L-Lys-D-Ala-D-Ala) + Undecaprenylphosphate ⇌ MurAc(oyl-L-Ala-D-gamma-Glu-L-Lys-D-Ala-D-Ala)-diphospho- undecaprenol + UMP in the cytosol. UDPMurAc(oyl-L-Ala-D-gamma-Glu-L-Lys-D-Ala-D-Ala):undecaprenyl-phosphate phospho-N-acetylmuramoyl-pentapeptide-transferase (EC 2.7.8.13), encoded by bin_41.peg.7763.
- Undecaprenylphosphate + UDP-N-acetylmuramoyl-L-alanyl-D-glutamyl-6-carboxy-L-lysyl-D-alanyl- D-alanine ⇌ Undecaprenyl-diphospho-N-acetylmuramoyl-L-alanyl-D-glutamyl-meso-2-6-diaminopimeloyl-D-alanyl-D-alanine + UMP in the cytosol. UDP-N-acetylmuramoyl-L-alanyl-gamma-D-glutamyl-meso-2,6-diaminopimeloyl-D-alanyl-D-alanine:undecaprenyl-phosphate phospho-N-acetylmuramoyl-pentapeptide-transferase (EC 2.7.8.13), encoded by bin_41.peg.7763.
- UDP-N-acetylglucosamine + Undecaprenyl-diphospho-N-acetylmuramoyl-L-alanyl-D-glutamyl-meso-2-6-diaminopimeloyl-D-alanyl-D-alanine ⇌ UDP + Undecaprenyl-diphospho-N-acetylmuramoyl--N-acetylglucosamine-L-ala-D-glu-meso-2-6-diaminopimeloyl-D-ala-D-ala in the cytosol. UDP-N-acetyl-D-glucosamine:undecaprenyl-diphospho-N-acetylmuramoyl-L-alanyl-gamma-D-glutamyl-meso-2,6-diaminopimeloyl-D-alanyl-D-alanine 4-beta-N-acetylglucosaminlytransferase (EC 2.4.1.227), encoded by bin_41.peg.1777.
- UDP-N-acetylglucosamine + MurAc(oyl-L-Ala-D-gamma-Glu-L-Lys-D-Ala-D-Ala)-diphospho- undecaprenol ⇌ Undecaprenyl-diphospho-N-acetylmuramoyl-(N-acetylglucosamine)-L-alanyl-gamma-D-glutamyl-L-lysyl-D-alanyl-D-alanine + UDP in the cytosol. UDP-N-acetyl-D-glucosamine:N-acetyl-alpha-D-muramyl(oyl-L-Ala-gamma-D-Glu-L-Lys-D-Ala-D-Ala)-diphosphoundecaprenol 4-beta-N-acetylglucosaminlytransferase (EC 2.4.1.227), encoded by bin_41.peg.1777.
- ATP + NH3 + Undecaprenyl-diphospho-N-acetylmuramoyl-(N-acetylglucosamine)-L-alanyl-gamma-D-glutamyl-L-lysyl-D-alanyl-D-alanine → Undecaprenyl-diphospho-N-acetylmuramoyl-(N-acetylglucosamine)-L-alanyl-D-isoglutaminyl-L-lysyl-D-alanyl-D-alanine + ADP + Phosphate + H+ in the cytosol. Undecaprenyl-diphospho-N-acetylmuramoyl-(N-acetylglucosamine)-L-alanyl-gamma-D-glutamyl-L-lysyl-D-alanyl-D-alanine:ammonia ligase (ADP-forming) (EC 6.3.5.-), encoded by bin_41.peg.7630.
- H2O + Bactoprenyl diphosphate → Phosphate + 2 H+ + Undecaprenylphosphate in the cytosol. Undecaprenyl-diphosphate phosphohydrolase (EC 3.6.1.27), encoded by bin_41.peg.1603 or bin_41.peg.867 or bin_41.peg.13.

Genes: bin_41.peg.7763, bin_41.peg.2145, bin_41.peg.1777, bin_41.peg.7630, bin_41.peg.1603, bin_41.peg.867, bin_41.peg.13